Cardiolipin Biosynthesis CL(a-13:0/i-16:0/a-17:0/a-21:0)[rac] (SMP0513603)

Organism: Mus musculus
Category: Metabolite Pathway / Metabolic

Description
Cardiolipin (CL) is an important component of the inner mitochondrial membrane where it constitutes about 20% of the total lipid composition. It is essential for the optimal function of numerous enzymes that are involved in mitochondrial energy metabolism (Wikipedia). Cardiolipin biosynthesis occurs mainly in the mitochondria, but there also exists an alternative synthesis route for CDP-diacylglycerol that takes place in the endoplasmic reticulum. This second route may supplement this pathway. All membrane-localized enzymes are coloured dark green in the image. First, dihydroxyacetone phosphate (or glycerone phosphate) from glycolysis is used by the cytosolic enzyme glycerol-3-phosphate dehydrogenase [NAD(+)] to synthesize sn-glycerol 3-phosphate. Second, the mitochondrial outer membrane enzyme glycerol-3-phosphate acyltransferase esterifies an acyl-group to the sn-1 position of sn-glycerol 3-phosphate to form 1-acyl-sn-glycerol 3-phosphate (lysophosphatidic acid or LPA). Third, the enzyme 1-acyl-sn-glycerol-3-phosphate acyltransferase converts LPA into phosphatidic acid (PA or 1,2-diacyl-sn-glycerol 3-phosphate) by esterifying an acyl-group to the sn-2 position of the glycerol backbone. PA is then transferred to the inner mitochondrial membrane to continue cardiolipin synthesis. Fourth, magnesium-dependent phosphatidate cytidylyltransferase catalyzes the conversion of PA into CDP-diacylglycerol. Fifth, CDP-diacylglycerol--glycerol-3-phosphate 3-phosphatidyltransferase synthesizes phosphatidylglycerophosphate (PGP). Sixth, phosphatidylglycerophosphatase and protein-tyrosine phosphatase dephosphorylates PGP to form phosphatidylglycerol (PG). Last, cardiolipin synthase catalyzes the synthesis of cardiolipin by transferring a phosphatidyl group from a second CDP-diacylglycerol to PG. It requires a divalent metal cation cofactor.

Proteins
Glycerol-3-phosphate dehydrogenase [NAD(+)], cytoplasmic (Gpd1, P13707); Glycerol-3-phosphate dehydrogenase [NAD(+)], cytoplasmic (Gpd1, Q5DTS5); 1-Acyl-sn-glycerol-3-phosphate acyltransferase epsilon (Agpat5, Q9D1E8); 1-acyl-sn-glycerol-3-phosphate acyltransferase epsilon (Agpat5, Q8CGN6); Phosphatidate cytidylyltransferase 2 (Cds2, Q99L43); Phosphatidate cytidylyltransferase 2 (Cds2, Q6NSU1); CDP-diacylglycerol--glycerol-3-phosphate 3-phosphatidyltransferase, mitochondrial (Pgs1, Q8BHF7); CDP-diacylglycerol--glycerol-3-phosphate 3-phosphatidyltransferase, mitochondrial (Pgs1, Q8R4R7); Phosphatidylglycerophosphatase and protein-tyrosine phosphatase 1 (Ptpmt1, Q66GT5); Phosphatidylglycerophosphatase and protein-tyrosine phosphatase 1 (Ptpmt1, Q9D622); Glycerol-3-phosphate acyltransferase; Cardiolipin synthase

Genes in the diagram
Gpam, Crls1

Metabolites
Anteisotridecanoyl-CoA; CDP-DG(a-13:0/i-16:0); CDP-DG(a-17:0/a-21:0); Coenzyme A; Cytidine monophosphate; Cytidine triphosphate; Dihydroxyacetone phosphate; Glycerol 3-phosphate; Hydrogen Ion; Isohexadecanoyl-CoA; LysoPA(a-13:0/0:0); NAD; NADH; PA(a-13:0/i-16:0); PG(16:0/16:0); PGP(a-13:0/i-16:0); Phosphate; Pyrophosphate; Water

Reactions among these elements
1. Dihydroxyacetone phosphate + NADH => Glycerol 3-phosphate + NAD; catalysed by Glycerol-3-phosphate dehydrogenase [NAD(+)], cytoplasmic (Gpd1)
2. Anteisotridecanoyl-CoA + Glycerol 3-phosphate => Coenzyme A + LysoPA(a-13:0/0:0); catalysed by Glycerol-3-phosphate acyltransferase
3. LysoPA(a-13:0/0:0) + Isohexadecanoyl-CoA => PA(a-13:0/i-16:0) + Coenzyme A; catalysed by 1-Acyl-sn-glycerol-3-phosphate acyltransferase epsilon
4. Cytidine triphosphate + PA(a-13:0/i-16:0) => Pyrophosphate + CDP-DG(a-13:0/i-16:0); catalysed by Phosphatidate cytidylyltransferase 2
5. CDP-DG(a-13:0/i-16:0) + Glycerol 3-phosphate => PGP(a-13:0/i-16:0) + Cytidine monophosphate; catalysed by CDP-diacylglycerol--glycerol-3-phosphate 3-phosphatidyltransferase, mitochondrial

References
PMID 3027100, PMID 3755721, PMID 3015943, PMID 1721057, PMID 16682971, PMID 16141072